Path2Models BMID000000141442: genome-scale metabolic model of Mycobacterium vanbaalenii (strain DSM 7251 / PYR-1)
Generated automatically from KEGG and MetaCyc with the SuBliMinaL Toolbox for the Path2Models project (PMID 24180668). The file also holds 2335 placeholder transport steps without genes, one for each metabolite, which are not listed.

The model has 2406 reactions, 4606 metabolites and 2200 genes. Metabolites by compartment: intracellular 2287, extracellular 2286, biomass 33.
The model assigns no subsystems; reactions are grouped by the KEGG pathway of their KEGG reaction, so a group may be only a fragment of its pathway. Arrows are two-way because the pipeline did not curate directions.

Subsystems (reactions, genes):
- Reactions with no subsystem: 1031, 898
- Purine metabolism: 93, 160
- Pyrimidine metabolism: 62, 79
- Arginine and proline metabolism: 55, 142
- Porphyrin and chlorophyll metabolism: 55, 59
- Fatty acid biosynthesis: 48, 51
- Pyruvate metabolism: 43, 118
- Glycolysis / Gluconeogenesis: 41, 141
- Glycine, serine and threonine metabolism: 40, 81
- Fatty acid degradation: 39, 144
- Methane metabolism: 34, 90
- Carbon fixation pathways in prokaryotes: 34, 137
- Cysteine and methionine metabolism: 34, 39
- Alanine, aspartate and glutamate metabolism: 31, 80
- Phenylalanine metabolism: 31, 125
- Valine, leucine and isoleucine degradation: 29, 89
- Glyoxylate and dicarboxylate metabolism: 29, 92
- Tyrosine metabolism: 29, 68
- Phenylalanine, tyrosine and tryptophan biosynthesis: 29, 43
- Amino sugar and nucleotide sugar metabolism: 28, 43
- Butanoate metabolism: 28, 111
- Citrate cycle (TCA cycle): 26, 51
- One carbon pool by folate: 26, 25
- Starch and sucrose metabolism: 25, 37
- Fatty acid elongation: 25, 74
- Folate biosynthesis: 25, 28
- Aminoacyl-tRNA biosynthesis: 25, 50
- Pentose phosphate pathway: 24, 44
- Propanoate metabolism: 24, 104
- Nitrogen metabolism: 24, 68
- Valine, leucine and isoleucine biosynthesis: 24, 24
- Pantothenate and CoA biosynthesis: 23, 36
- Nicotinate and nicotinamide metabolism: 22, 29
- Carbon fixation in photosynthetic organisms: 21, 33
- Terpenoid backbone biosynthesis: 21, 46
- Fructose and mannose metabolism: 20, 28
- Streptomycin biosynthesis: 20, 25
- Histidine metabolism: 19, 40
- Chlorocyclohexane and chlorobenzene degradation: 19, 14
- Limonene and pinene degradation: 19, 45
- Biosynthesis of unsaturated fatty acids: 18, 27
- Ubiquinone and other terpenoid-quinone biosynthesis: 18, 17
- Benzoate degradation: 17, 124
- Glycerophospholipid metabolism: 17, 29
- Vitamin B6 metabolism: 17, 9
- Tryptophan metabolism: 16, 98
- Lysine biosynthesis: 16, 32
- Peptidoglycan biosynthesis: 16, 21
- Glutathione metabolism: 15, 24
- Aminobenzoate degradation: 15, 61
- Sulfur metabolism: 14, 20
- beta-Alanine metabolism: 14, 54
- Inositol phosphate metabolism: 13, 23
- Glycerolipid metabolism: 13, 25
- Polycyclic aromatic hydrocarbon degradation: 13, 25
- alpha-Linolenic acid metabolism: 13, 57
- Riboflavin metabolism: 13, 21
- Carotenoid biosynthesis: 13, 9
- Steroid degradation: 13, 26
- Galactose metabolism: 12, 15
- Selenocompound metabolism: 12, 13
- Thiamine metabolism: 12, 13
- Chloroalkane and chloroalkene degradation: 11, 19
- Biotin metabolism: 10, 15
- Taurine and hypotaurine metabolism: 9, 17
- Arachidonic acid metabolism: 9, 4
- Lysine degradation: 8, 77
- Geraniol degradation: 7, 34
- Styrene degradation: 7, 21
- Dioxin degradation: 7, 35
- Pentose and glucuronate interconversions: 6, 16
- Ascorbate and aldarate metabolism: 6, 15
- Cyanoamino acid metabolism: 6, 13
- D-Glutamine and D-glutamate metabolism: 6, 34
- Xylene degradation: 6, 34
- Tropane, piperidine and pyridine alkaloid biosynthesis: 6, 7
- Caprolactam degradation: 6, 37
- Bisphenol degradation: 6, 8
- Steroid hormone biosynthesis: 6, 4
- C5-Branched dibasic acid metabolism: 5, 10
- Nitrotoluene degradation: 5, 6
- Synthesis and degradation of ketone bodies: 4, 19
- Steroid biosynthesis: 4, 2
- Phosphonate and phosphinate metabolism: 4, 5
- Polyketide sugar unit biosynthesis: 4, 11
- Toluene degradation: 4, 23
- Lipoic acid metabolism: 4, 3
- Biosynthesis of type II polyketide products: 4, 6
- Primary bile acid biosynthesis: 4, 3
- Glucosinolate biosynthesis: 3, 4
- Isoquinoline alkaloid biosynthesis: 3, 11
- Fluorobenzoate degradation: 3, 5
- Butirosin and neomycin biosynthesis: 3, 9
- Naphthalene degradation: 3, 7
- Phenylpropanoid biosynthesis: 3, 2
- Retinol metabolism: 3, 8
- Sesquiterpenoid and triterpenoid biosynthesis: 3, 1
- Atrazine degradation: 2, 8
- Novobiocin biosynthesis: 2, 5
- D-Alanine metabolism: 2, 4
- Ether lipid metabolism: 2, 2
- Ethylbenzene degradation: 2, 6
- Biosynthesis of siderophore group nonribosomal peptides: 1, 2
- Betalain biosynthesis: 1, 2
- Benzoxazinoid biosynthesis: 1, 4
- Biosynthesis of vancomycin group antibiotics: 1, 2
- Tetracycline biosynthesis: 1, 3
- Aflatoxin biosynthesis: 1, 3
- Monoterpenoid biosynthesis: 1, 2
- Linoleic acid metabolism: 1, 8
- Zeatin biosynthesis: 1, 1
- Caffeine metabolism: 1, 1
- Lipopolysaccharide biosynthesis: 1, 2
- N-Glycan biosynthesis: 1, 1
- Penicillin and cephalosporin biosynthesis: 1, 2
- Stilbenoid, diarylheptanoid and gingerol biosynthesis: 1, 6
- Biosynthesis of ansamycins: 1, 1
- Brassinosteroid biosynthesis: 1, 1
- Insect hormone biosynthesis: 1, 0
- Indole alkaloid biosynthesis: 1, 1

Biomass reaction BIOMASS_REACTION: glycine + L-tyrosine zwitterion + L-aspartate(1-) + L-lysinium(1+) + L-threonine zwitterion + L-isoleucine zwitterion + L-leucine zwitterion + L-valine zwitterion + L-argininium(1+) + L-asparagine zwitterion + glutamate(1-) + L-glutamine zwitterion + L-proline + L-histidine zwitterion + L-alanine zwitterion + L-serine + L-cysteine zwitterion + L-methionine zwitterion + L-phenylalanine + L-tryptophan zwitterion + AMP + GMP(3-) + CMP + UMP(2-) + dAMP + dGMP(2-) + dCMP(2-) + dTMP + glycogen + ATP => ADP + phosphate + biomass